Glycerolipid metabolism in Gardnerella vaginalis
Subsystem of 2702.487 (emmamglass/bacterialvaginosis_interactions), a genome-scale metabolic model of Gardnerella vaginalis. It holds 4 reactions and 6 genes.
The model file names no subsystems; reactions are grouped by the subsystem or pathway that their identifiers have in BiGG, VMH, KEGG or MetaCyc, so a group may be only a fragment of its pathway.
The model names genes by KEGG entries, such as gva:HMPREF0424_0678. These are probably homologs, not this organism's own genes.

1. Sn-Glycerol-3-Phosphate Phosphohydrolase (rxn00610_c), EC 3.1.3.21
   Glycerol-3-phosphate + H2O -> Glycerol + Phosphate  (cytosol)
   Genes: gva:HMPREF0424_0678 or gom:D7316_01316

2. Phosphatidylglycerol:Membrane-Derived-Oligosaccharide-D-Glucose Glycerophosphotransferase (rxn06850_c), EC 2.7.8.20
   Diglucosyl-diacylglycerol + Phosphatidylglycerol <-> Glycerophosphoglycoglycerolipid + 1,2-Diacyl-sn-glycerol  (cytosol)
   Genes: clj:CLJU_c08770

3. ATP:1,2-diacylglycerol 3-phosphotransferase (rxn06139_c), EC 2.7.1.107
   1,2-Diacyl-sn-glycerol + ATP <-> ADP + H+ + 1,2-diacyl-sn-glycerol 3-phosphate  (cytosol)
   Genes: bado:BBMN23_0398 or apr:Apre_0330

4. UDPglucose:1,2-diacylglycerol 3-D-glucosyltransferase (rxn06219_c), EC 2.4.1.157, 2.4.1.336
   UDP-glucose + 1,2-Diacyl-sn-glycerol <-> Glcbeta1->3acyl2Gro + UDP  (cytosol)
   Genes: gva:HMPREF0424_1138

Genes: gva:HMPREF0424_0678, gom:D7316_01316, bado:BBMN23_0398, apr:Apre_0330, clj:CLJU_c08770, gva:HMPREF0424_1138